971.0 (lanl/friendlyNets): Histidine metabolism
Organism: Pseudoselenomonas ruminantium
10 reactions and 11 genes.
The model file names no subsystems; reactions are grouped by the subsystem or pathway that their identifiers have in BiGG, VMH, KEGG or MetaCyc, so a group may be only a fragment of its pathway.

reaction | equation | compartment | EC | gene rule | PMID
5-Amino-2-oxopentanoate:2-oxoglutarate aminotransferase | 2-Oxoglutarate + L-histidinol-phosphate <=> imidazole acetol-phosphate + L-Glutamate | cytosol | 2.6.1.9 | SFA69010.1 | -
1-(5-phospho-D-ribosyl)-ATP:diphosphate phospho-alpha-D-ribosyl-transferase | ATP + PRPP => Phosphoribosyl-ATP + PPi + H+ | cytosol | 2.4.2.17 | SFA68996.1 or SFA68981.1 | -
Phosphoribosyl-ATP pyrophosphohydrolase | H2O + Phosphoribosyl-ATP => PPi + 2 H+ + Phosphoribosyl-AMP | cytosol | 3.6.1.31 | SFA76672.1 | -
1-(5-phospho-D-ribosyl)-AMP 1,6-hydrolase | Phosphoribosyl-AMP + H2O <=> phosphoribosylformiminoaicar-phosphate | cytosol | 3.5.4.19 | SFA76672.1 | -
N-(5'-Phospho-D-ribosylformimino)-5-amino-1- (5''-phospho-D-ribosyl)-4-imidazolecarboxamide ketol-isomerase | H+ + phosphoribosylformiminoaicar-phosphate <=> phosphoribulosylformimino-AICAR-phosphate | cytosol | 5.3.1.16 | SFA69031.1 | -
Imidazole-glycerol-3-phosphate synthase | L-Glutamine + phosphoribulosylformimino-AICAR-phosphate => D-erythro-imidazol-glycerol-phosphate + L-Glutamate + 2 H+ + AICAR | cytosol | 2.4.2.-, 4.1.3.-, 4.3.2.10 | SFA76686.1 or SFA69026.1 | -
D-erythro-1-(Imidazol-4-yl)glycerol 3-phosphate hydro-lyase | D-erythro-imidazol-glycerol-phosphate => H2O + imidazole acetol-phosphate | cytosol | 4.2.1.19 | SFA69018.1 | -
L-Histidinol-phosphate phosphohydrolase | H2O + L-histidinol-phosphate => L-Histidinol + Phosphate | cytosol | 3.1.3.15 | SFA82354.1 or SFB11428.1 | -
L-Histidinol:NAD+ oxidoreductase | NAD + L-Histidinol <=> L-Histidinal + NADH + H+ | cytosol | 1.1.1.23 | SFA69006.1 | -
L-Histidinal:NAD+ oxidoreductase | H2O + NAD + L-Histidinal => L-Histidine + NADH + 2 H+ | cytosol | 1.1.1.23 | SFA69006.1 | -

Genes: SFA69010.1, SFA68996.1, SFA68981.1, SFA82354.1, SFB11428.1, SFA69006.1, SFA76672.1, SFA69031.1, SFA76686.1, SFA69026.1, SFA69018.1